One subsystem of model_thermotolerans_curado (saranicolesousa/S4WC), a genome-scale metabolic model of an organism or community that the file does not name: 3 reactions and 1 gene.
The model file names no subsystems; reactions are grouped by the subsystem or pathway that their identifiers have in BiGG, VMH, KEGG or MetaCyc, so a group may be only a fragment of its pathway.

reaction | equation | compartment | EC | gene rule | PMID
L-Isoleucine:2-oxoglutarate aminotransferase (2.6.1.42) | (S)-3-methyl-2-oxopentanoate + L-glutamate → 2-oxoglutarate + L-isoleucine zwitterion | mitochondrion | 2.6.1.42 | XP_002553449.1 | -
L-Leucine:2-oxoglutarate aminotransferase (2.6.1.6|2.6.1.42|2.6.1.67) | 4-methyl-2-oxopentanoate + L-glutamate ⇌ 2-oxoglutarate + L-leucine zwitterion | mitochondrion | 2.6.1.6, 2.6.1.42, 2.6.1.67 | XP_002553449.1 | -
L-Valine:2-oxoglutarate aminotransferase (2.6.1.6|2.6.1.42) | 3-methyl-2-oxobutanoate + L-glutamate → 2-oxoglutarate + L-valine zwitterion | mitochondrion | 2.6.1.6, 2.6.1.42 | XP_002553449.1 | -

Subsystem: Valine, leucine and isoleucine degradation